A KEGG organism pathway
Organism: Lactobacillus acidophilus FSI4 (Prokaryotes > Bacteria > Bacilli > Lactobacillus)
The steps and any description are KEGG's general ones. This genome's genes are matched to them by orthology.

Genes
  rpoD (SD55_1195): RNA polymerase primary sigma factor [K03086]

Name of this pathway: Flagellar assembly - Lactobacillus acidophilus FSI4
KEGG pathway laf02040
Class: Cellular Processes > Cell motility
